AGORA2 Enterococcus faecalis 7430821 4: Glutathione metabolism
Organism: Enterococcus faecalis 7430821 4
4 reactions and 4 genes.

1. Alanyl Aminopeptidase (Cys-Gly), EC 3.4.11.1, 3.4.11.2, 3.4.11.23, 3.4.13.-, 3.4.13.18
   L-cysteinylglycine + H2O => L-cysteine + Glycine  (cytosol)
   Genes: QAA_RS05745 or QAA_RS11235

2. Gamma-Glutamylcysteine Synthetase, EC 6.3.2.2
   ATP + L-cysteine + L-glutamate => ADP + gamma-L-Glutamyl-L-cysteine + H+ + phosphate  (cytosol)
   Genes: QAA_RS14335

3. Glutathione Synthetase, EC 6.3.2.3
   ATP + gamma-L-Glutamyl-L-cysteine + Glycine => ADP + Reduced glutathione + H+ + phosphate  (cytosol)
   Genes: QAA_RS14335

4. glutathione disulfide reductase, EC 1.8.1.7
   2 Reduced glutathione + NADP+ <=> Oxidized glutathione + H+ + NADPH  (cytosol)
   Genes: QAA_RS13565